A KEGG organism pathway
Organism: Pseudomonas aeruginosa LES431 (Prokaryotes > Bacteria > other Gammaproteobacteria > Pseudomonas)
Genes are placed on KEGG's reference pathway by orthology. The organism may not use every step.

Reactions
1,2-Diacyl-sn-glycerol => Phosphatidate. ATP + 1,2-Diacyl-sn-glycerol <=> ADP + Phosphatidate (R02240, EC 2.7.1.107). Catalysed by diacylglycerol kinase (ATP): T223_07110.
sn-Glycerol 3-phosphate <=> Glycerone phosphate. sn-Glycerol 3-phosphate + NAD+ <=> Glycerone phosphate + NADH + H+ (R00842, EC 1.1.1.94). Catalysed by glycerol-3-phosphate dehydrogenase (NAD(P)+): T223_19005.
1-Acyl-sn-glycerol 3-phosphate => Phosphatidate. Phosphatidate + CoA <=> 1-Acyl-sn-glycerol 3-phosphate + Acyl-CoA (R02241, EC 2.3.1.51). Catalysed by 1-acyl-sn-glycerol-3-phosphate acyltransferase: T223_00025.
sn-Glycerol 3-phosphate <=> Glycerone phosphate. sn-Glycerol 3-phosphate + NADP+ <=> Glycerone phosphate + NADPH + H+ (R00844, EC 1.1.1.94). Catalysed by glycerol-3-phosphate dehydrogenase (NAD(P)+): T223_19005.
sn-Glycerol 3-phosphate <=> Glycerone phosphate. sn-Glycerol 3-phosphate + FAD <=> Glycerone phosphate + FADH2 (R00848, EC 1.1.5.3). Catalysed by glycerol-3-phosphate dehydrogenase: glpD (T223_07205), T223_10280, T223_20050.
sn-Glycerol 3-phosphate => 1-Acyl-sn-glycerol 3-phosphate. sn-Glycerol 3-phosphate + Acyl-CoA <=> 1-Acyl-sn-glycerol 3-phosphate + CoA (R00851, EC 2.3.1.15). Catalysed by glycerol-3-phosphate O-acyltransferase: T223_06455.
sn-Glycerol 3-phosphate => 1-Acyl-sn-glycerol 3-phosphate. Acyl phosphate + sn-Glycerol 3-phosphate <=> 1-Acyl-sn-glycerol 3-phosphate + Orthophosphate (R12241, EC 2.3.1.275). Catalysed by acyl phosphate:glycerol-3-phosphate acyltransferase: T223_02945.

Other genes on the map
T223_08750: phospholipase

This pathway is Glycerophospholipid metabolism - Pseudomonas aeruginosa LES431.
KEGG pathway pael00564
Class: Metabolism > Lipid metabolism

Modules complete in this genome
Phosphatidylethanolamine (PE) biosynthesis, PA => PS => PE (M00093)
